One subsystem of Aliivibrio_sp_A23_bc67_testmultiplegenomes (TheMEMOLab/SalmonMicrobialGenomeAtlas_SMGA), a genome-scale metabolic model of an organism or community that the file does not name: 11 reactions and 8 genes.

1. dihydrodipicolinate synthase
   L-Aspartate 4-semialdehyde + Pyruvate => 2,3-Dihydrodipicolinate + 2 Water + proton  (cytosol)
   Genes: Aliivibrio_sp._A23_bc67__testmultiplegenomes.RAST.CDS.873

2. dihydrodipicolinate reductase (NADPH), EC 1.3.1.26
   2,3-Dihydrodipicolinate + proton + Nicotinamide adenine dinucleotide phosphate - reduced => Nicotinamide adenine dinucleotide phosphate + 2,3,4,5-Tetrahydrodipicolinate  (cytosol)
   Genes: Aliivibrio_sp._A23_bc67__testmultiplegenomes.RAST.CDS.2560

3. 2,3,4,5-Tetrahydrodipicolinate:NAD+ oxidoreductase
   Nicotinamide adenine dinucleotide + 2,3,4,5-Tetrahydrodipicolinate <=> 2,3-Dihydrodipicolinate + proton + Nicotinamide adenine dinucleotide - reduced  (cytosol)
   Genes: Aliivibrio_sp._A23_bc67__testmultiplegenomes.RAST.CDS.2560

4. tetrahydrodipicolinate succinylase, EC 2.3.1.117
   Water + Succinyl-CoA + 2,3,4,5-Tetrahydrodipicolinate => Coenzyme A + N-Succinyl-2-L-amino-6-oxoheptanedioate  (cytosol)
   Genes: Aliivibrio_sp._A23_bc67__testmultiplegenomes.RAST.CDS.2454

5. succinyldiaminopimelate transaminase, EC 2.6.1.17
   2-Oxoglutarate + N-Succinyl-LL-2,6-diaminoheptanedioate <=> L-glutamate + N-Succinyl-2-L-amino-6-oxoheptanedioate  (cytosol)

6. L-2-Amino-6-oxopimelate conversion to 2,3,4,5-Tetrahydrodipicolinate (spontaneous)
   L-2-Amino-6-oxopimelate => Water + proton + 2,3,4,5-Tetrahydrodipicolinate  (cytosol)

7. succinyl-diaminopimelate desuccinylase, EC 3.5.1.18
   Water + N-Succinyl-LL-2,6-diaminoheptanedioate => LL-2,6-Diaminoheptanedioate + Succinate  (cytosol)
   Genes: Aliivibrio_sp._A23_bc67__testmultiplegenomes.RAST.CDS.877

8. diaminopimelate epimerase, EC 5.1.1.7
   LL-2,6-Diaminoheptanedioate <=> meso-2,6-Diaminoheptanedioate  (cytosol)
   Genes: Aliivibrio_sp._A23_bc67__testmultiplegenomes.RAST.CDS.328

9. diaminopimelate decarboxylase, EC 4.1.1.20
   meso-2,6-Diaminoheptanedioate + proton => Carbon dioxide + L-lysine  (cytosol)
   Genes: Aliivibrio_sp._A23_bc67__testmultiplegenomes.RAST.CDS.327

10. Lysine 2,3-aminomutase (EC 5.4.3.2)
   L-lysine <=> (3S)-3,6-Diaminohexanoate  (cytosol)
   Genes: Aliivibrio_sp._A23_bc67__testmultiplegenomes.RAST.CDS.463

11. lysine decarboxylase, EC 4.1.1.18
   proton + L-lysine => 1,5-Diaminopentane + Carbon dioxide  (cytosol)
   Genes: Aliivibrio_sp._A23_bc67__testmultiplegenomes.RAST.CDS.741

Genes: Aliivibrio_sp._A23_bc67__testmultiplegenomes.RAST.CDS.327, Aliivibrio_sp._A23_bc67__testmultiplegenomes.RAST.CDS.328, Aliivibrio_sp._A23_bc67__testmultiplegenomes.RAST.CDS.2560, Aliivibrio_sp._A23_bc67__testmultiplegenomes.RAST.CDS.873, Aliivibrio_sp._A23_bc67__testmultiplegenomes.RAST.CDS.463, Aliivibrio_sp._A23_bc67__testmultiplegenomes.RAST.CDS.741, Aliivibrio_sp._A23_bc67__testmultiplegenomes.RAST.CDS.877, Aliivibrio_sp._A23_bc67__testmultiplegenomes.RAST.CDS.2454

Subsystem: Lysine metabolism